One subsystem of 1848903.5 (emmamglass/ProbioticsAndWomensHealth), a genome-scale metabolic model of Capnocytophaga canis: 6 reactions and 7 genes.
The model file names no subsystems; reactions are grouped by the subsystem or pathway that their identifiers have in BiGG, VMH, KEGG or MetaCyc, so a group may be only a fragment of its pathway.
Gene identifiers with a prefix, such as mhaz:BHR79_00205, appear to be sequence matches in KEGG and can belong to other species.

reaction | equation | compartment | EC | gene rule | PMID
Coenzyme B:coenzyme M:methanophenazine oxidoreductase | CoM-S-S-CoB + Dihydromethanophenazine <=> HTP + Methanophenazine + CoM | cytosol | 1.8.98.1 | mhaz:BHR79_00205 or caph:CGC49_10695 | -
S-FORMYLGLUTATHIONE-HYDROLASE-RXN | S-Formylglutathione + H2O <=> GSH + Formate + H+ | cytosol | 3.1.2.12 | pgi:PG_0425 | -
Fructose-Bisphosphate Aldolase, Putative | Glycerone-phosphate + Glyceraldehyde3-phosphate <=> D-fructose-1,6-bisphosphate | cytosol | 4.1.2.13 | caph:CGC49_00440 | -
Phosphofructokinase | D-fructose-6-phosphate + ATP <=> D-fructose-1,6-bisphosphate + ADP + H+ | cytosol | 2.7.1.11 | caph:CGC49_00800 | -
Fructose-1,6-Bisphosphatase, Putative / D-Fructose-1,6-Bisphosphate 1-Phosphohydrolase, Putative / Fbpase, Putative | H2O + D-fructose-1,6-bisphosphate <=> Phosphate + D-fructose-6-phosphate | cytosol | 3.1.3.11 | caph:CGC49_07320 | -
5,10-methylenetetrahydromethanopterin:glycine hydroxymethyltransferase | H4MPT + L-Serine <=> 5,10-Methylenetetrahydromethanopterin + H2O + Glycine | cytosol | 2.1.2.-, 2.1.2.1 | caph:CGC49_00570 | -

Subsystem: Methane metabolism